A KEGG organism pathway
Organism: Streptomyces sp. CNQ-509 (Prokaryotes > Bacteria > Actinomycetota > Streptomyces) (part 2 of 2)
Genes are placed on KEGG's reference pathway by orthology. The organism may not use every step.

Reaction sequence 15 (genes listed for only part of it):
Step 1: Cob(II)yrinate a,c diamide => Adenosyl cobyrinate a,c diamide. 2 ATP + 2 Cob(II)yrinate a,c diamide + [Reduced NADPH---hemoprotein reductase] <=> 2 Triphosphate + 2 Adenosyl cobyrinate a,c diamide + [Oxidized NADPH---hemoprotein reductase] (R12184, EC 2.5.1.17). Catalysed by cob(I)alamin adenosyltransferase: AA958_24940; cob(I)alamin adenosyltransferase: AA958_05350.
Step 2: Adenosyl cobyrinate a,c diamide => Adenosyl cobyrinate hexaamide. Adenosyl cobyrinate a,c diamide + 4 L-Glutamine + 4 ATP + 4 H2O <=> Adenosyl cobyrinate hexaamide + 4 L-Glutamate + 4 Orthophosphate + 4 ADP (R05225, EC 6.3.5.10). Catalysed by adenosylcobyric acid synthase: AA958_05285.
Step 3: Adenosyl cobyrinate hexaamide => Adenosyl cobinamide. Reaction R07302. No gene is listed for this step.
Step 4: Adenosyl cobinamide => Adenosyl cobinamide phosphate. Adenosyl cobinamide + ATP <=> Adenosyl cobinamide phosphate + ADP (R05221, EC 2.7.1.156). Catalysed by adenosylcobinamide kinase / adenosylcobinamide-phosphate guanylyltransferase: AA958_06930. Alternatively: Adenosyl cobinamide + GTP <=> Adenosyl cobinamide phosphate + GDP (R06558, EC 2.7.1.156). Catalysed by adenosylcobinamide kinase / adenosylcobinamide-phosphate guanylyltransferase: AA958_06930.
Step 5: Adenosyl cobinamide phosphate => Adenosine-GDP-cobinamide. Adenosyl cobinamide phosphate + GTP <=> Adenosine-GDP-cobinamide + Diphosphate (R05222, EC 2.7.7.62). Catalysed by adenosylcobinamide kinase / adenosylcobinamide-phosphate guanylyltransferase: AA958_06930.
Step 6: New starting compound: Dimethylbenzimidazole => N1-(5-Phospho-alpha-D-ribosyl)-5,6-dimethylbenzimidazole. Nicotinate D-ribonucleotide + Dimethylbenzimidazole <=> Nicotinate + N1-(5-Phospho-alpha-D-ribosyl)-5,6-dimethylbenzimidazole + H+ (R04148, EC 2.4.2.21). Catalysed by nicotinate-nucleotide--dimethylbenzimidazole phosphoribosyltransferase: AA958_03495, AA958_06935.
Step 7: N1-(5-Phospho-alpha-D-ribosyl)-5,6-dimethylbenzimidazole => alpha-Ribazole. N1-(5-Phospho-alpha-D-ribosyl)-5,6-dimethylbenzimidazole + H2O <=> alpha-Ribazole + Orthophosphate (R04594, EC 3.1.3.73). Catalysed by ribonuclease H / adenosylcobalamin/alpha-ribazole phosphatase: AA958_07695.
Step 8: Adenosine-GDP-cobinamide + alpha-Ribazole => Cobamide coenzyme. Cobamide coenzyme + GMP <=> Adenosine-GDP-cobinamide + alpha-Ribazole (R05223, EC 2.7.8.26). Catalysed by adenosylcobinamide-GDP ribazoletransferase: AA958_06940.

Reaction sequence 16 (genes listed for only part of it):
Step 1: Uroporphyrinogen III => Precorrin 2. Reaction R03194 (AA958_03490, AA958_20205), as in step 6 of reaction sequence 2.
Step 2: Precorrin 2 => Precorrin 3A. S-Adenosyl-L-methionine + Precorrin 2 <=> S-Adenosyl-L-homocysteine + Precorrin 3A + H+ (R03948, EC 2.1.1.130). Catalysed by precorrin-2/cobalt-factor-2 C20-methyltransferase: AA958_05360.
Step 3: Precorrin 3A => Precorrin 3B. Reaction R05217. No gene is listed for this step.
Step 4: Precorrin 3B => Precorrin 4. S-Adenosyl-L-methionine + Precorrin 3B <=> S-Adenosyl-L-homocysteine + Precorrin 4 (R05180, EC 2.1.1.131). Catalysed by cobalt-precorrin 5A hydrolase / cobalt-factor III methyltransferase / precorrin-3B C17-methyltransferase: AA958_05380.
Step 5: Precorrin 4 => Precorrin 5. S-Adenosyl-L-methionine + Precorrin 4 <=> S-Adenosyl-L-homocysteine + Precorrin 5 (R05181, EC 2.1.1.133). Catalysed by precorrin-4/cobalt-precorrin-4 C11-methyltransferase: AA958_05365.
Step 6: Precorrin 5 => Precorrin 6X. Reaction R05219. No gene is listed for this step.
Step 7: Precorrin 6X => Precorrin 6Y. Reaction R05150. No gene is listed for this step.
Step 8: Precorrin 6Y => Precorrin 8X. 2 S-Adenosyl-L-methionine + Precorrin 6Y <=> 2 S-Adenosyl-L-homocysteine + Precorrin 8X + CO2 (R05149, EC 2.1.1.132). Catalysed by precorrin-6B C5,15-methyltransferase / cobalt-precorrin-6B C5,C15-methyltransferase: AA958_03500.
Step 9: Precorrin 8X <=> Hydrogenobyrinate (R05177, EC 5.4.99.61). Catalysed by precorrin-8X/cobalt-precorrin-8 methylmutase: AA958_05390.
Step 10: Hydrogenobyrinate => Hydrogenobyrinate a,c diamide. Hydrogenobyrinate + 2 L-Glutamine + 2 ATP + 2 H2O <=> Hydrogenobyrinate a,c diamide + 2 Orthophosphate + 2 L-Glutamate + 2 ADP (R05224, EC 6.3.5.9). Catalysed by cobyrinic acid a,c-diamide synthase: AA958_05355.
Step 11: Hydrogenobyrinate a,c diamide => Cob(II)yrinate a,c diamide. Hydrogenobyrinate a,c diamide + Cobalt ion + ATP + H2O <=> Cob(II)yrinate a,c diamide + Orthophosphate + ADP + H+ (R05227, EC 6.6.1.2). Catalysed by cobaltochelatase CobN: cobN (AA958_05340).

Reaction sequence 17:
Step 1: L-Glutamine => Carbamoyl phosphate. 2 ATP + L-Glutamine + HCO3- + H2O <=> 2 ADP + Orthophosphate + L-Glutamate + Carbamoyl phosphate (R00575, EC 6.3.5.5). Catalysed by carbamoyl-phosphate synthase large subunit: carB (AA958_03110); carbamoyl-phosphate synthase small subunit: AA958_03115.
Step 2: Carbamoyl phosphate => N-Carbamoyl-L-aspartate. Carbamoyl phosphate + L-Aspartate <=> Orthophosphate + N-Carbamoyl-L-aspartate (R01397, EC 2.1.3.2). Catalysed by aspartate carbamoyltransferase catalytic subunit: AA958_03130.
Step 3: N-Carbamoyl-L-aspartate => (S)-Dihydroorotate. (S)-Dihydroorotate + H2O <=> N-Carbamoyl-L-aspartate (R01993, EC 3.5.2.3). Catalysed by dihydroorotase: AA958_03125, AA958_33220.
Step 4: (S)-Dihydroorotate => Orotate. (S)-Dihydroorotate + Quinone <=> Orotate + Hydroquinone (R01868, EC 1.3.5.2). Catalysed by dihydroorotate dehydrogenase: AA958_03105.
Step 5: Orotate + 5-Phospho-alpha-D-ribose 1-diphosphate => Orotidine 5'-phosphate. Orotidine 5'-phosphate + Diphosphate <=> Orotate + 5-Phospho-alpha-D-ribose 1-diphosphate (R01870, EC 2.4.2.10). Catalysed by orotate phosphoribosyltransferase: AA958_17675.
Step 6: Orotidine 5'-phosphate => UMP. Orotidine 5'-phosphate <=> UMP + CO2 (R00965, EC 4.1.1.23). Catalysed by orotidine-5'-phosphate decarboxylase: AA958_03100.

Reaction sequence 18 (genes listed for only part of it):
Step 1: Sulfur-carrier protein => Adenylyl-[sulfur-carrier protein]. Reaction R07459. No gene is listed for this step.
Step 2: Adenylyl-[sulfur-carrier protein] => Thiocarboxy-[sulfur-carrier protein]. Reaction R07461. No gene is listed for this step.
Step 3: New starting compound: Glycine => Iminoglycine. Glycine + Oxygen <=> Iminoglycine + Hydrogen peroxide (R07463, EC 1.4.3.19). Catalysed by glycine oxidase: AA958_06640.
Step 4: 1-Deoxy-D-xylulose 5-phosphate + Iminoglycine + Thiocarboxy-[sulfur-carrier protein] => 2-[(2R,5Z)-2-Carboxy-4-methylthiazol-5(2H)-ylidene]ethyl phosphate. 1-Deoxy-D-xylulose 5-phosphate + Iminoglycine + Thiocarboxy-[sulfur-carrier protein] <=> 2-[(2R,5Z)-2-Carboxy-4-methylthiazol-5(2H)-ylidene]ethyl phosphate + Sulfur-carrier protein + 2 H2O (R10247, EC 2.8.1.10). Catalysed by thiazole synthase: AA958_06650.
Step 5: 2-[(2R,5Z)-2-Carboxy-4-methylthiazol-5(2H)-ylidene]ethyl phosphate => 2-(2-Carboxy-4-methylthiazol-5-yl)ethyl phosphate. Reaction R09977. No gene is listed for this step.
Step 6: New starting compound: Aminoimidazole ribotide => 4-Amino-2-methyl-5-(phosphooxymethyl)pyrimidine. Aminoimidazole ribotide + S-Adenosyl-L-methionine <=> 4-Amino-2-methyl-5-(phosphooxymethyl)pyrimidine + 5'-Deoxyadenosine + L-Methionine + Formate + CO (R03472, EC 4.1.99.17). Catalysed by phosphomethylpyrimidine synthase: AA958_15870.
Step 7: 4-Amino-2-methyl-5-(phosphooxymethyl)pyrimidine => 4-Amino-5-hydroxymethyl-2-methylpyrimidine diphosphate. ATP + 4-Amino-2-methyl-5-(phosphooxymethyl)pyrimidine <=> ADP + 4-Amino-5-hydroxymethyl-2-methylpyrimidine diphosphate (R04509, EC 2.7.4.7). Catalysed by hydroxymethylpyrimidine/phosphomethylpyrimidine kinase: AA958_25790.
Step 8: 4-Amino-5-hydroxymethyl-2-methylpyrimidine diphosphate + 2-(2-Carboxy-4-methylthiazol-5-yl)ethyl phosphate => Thiamin monophosphate. 4-Amino-5-hydroxymethyl-2-methylpyrimidine diphosphate + 2-(2-Carboxy-4-methylthiazol-5-yl)ethyl phosphate <=> Thiamin monophosphate + Diphosphate + CO2 (R10712, EC 2.5.1.3). Catalysed by thiamine-phosphate pyrophosphorylase: AA958_06625.
Step 9: Thiamin monophosphate => Thiamin diphosphate. ATP + Thiamin monophosphate <=> ADP + Thiamin diphosphate (R00617, EC 2.7.4.16). Catalysed by thiamine-monophosphate kinase: AA958_25785.

Reaction sequence 19 (genes listed for only part of it):
Step 1: L-Tryptophan => L-Formylkynurenine. L-Tryptophan + Oxygen <=> L-Formylkynurenine (R00678, EC 1.13.11.11). Catalysed by tryptophan 2,3-dioxygenase: AA958_17655.
Step 2: L-Formylkynurenine => L-Kynurenine. Reaction R01959. No gene is listed for this step.
Step 3: L-Kynurenine => 3-Hydroxy-L-kynurenine. Reaction R01960. No gene is listed for this step.
Step 4: 3-Hydroxy-L-kynurenine => 3-Hydroxyanthranilate. 3-Hydroxy-L-kynurenine + H2O <=> 3-Hydroxyanthranilate + L-Alanine (R02668, EC 3.7.1.3). Catalysed by kynureninase: AA958_17650.
Step 5: 3-Hydroxyanthranilate => 2-Amino-3-carboxymuconate semialdehyde. Reaction R02665. No gene is listed for this step.
Step 6: 2-Amino-3-carboxymuconate semialdehyde => Quinolinate. Quinolinate + H2O <=> 2-Amino-3-carboxymuconate semialdehyde (R04293). Non-enzymatic.
Step 7: Quinolinate => Nicotinate D-ribonucleotide. Reaction R03348 (AA958_18230), as in step 3 of reaction sequence 6.
Step 8: Nicotinate D-ribonucleotide => Deamino-NAD+. Reaction R03005 (AA958_09480), as in step 4 of reaction sequence 6.
Step 9: Deamino-NAD+ => NAD+. Reaction R00257 (AA958_07250), as in step 5 of reaction sequence 6.

Reaction sequence 20 (genes listed for only part of it):
Step 1: GTP => (8S)-3',8-Cyclo-7,8-dihydroguanosine 5'-triphosphate. GTP + S-Adenosyl-L-methionine + Reduced acceptor <=> (8S)-3',8-Cyclo-7,8-dihydroguanosine 5'-triphosphate + 5'-Deoxyadenosine + L-Methionine + Acceptor (R09394, EC 4.1.99.22). Catalysed by GTP 3',8-cyclase: AA958_05160.
Step 2: (8S)-3',8-Cyclo-7,8-dihydroguanosine 5'-triphosphate => Precursor Z. (8S)-3',8-Cyclo-7,8-dihydroguanosine 5'-triphosphate + H2O <=> Precursor Z + Diphosphate (R11372, EC 4.6.1.17). Catalysed by cyclic pyranopterin monophosphate synthase: AA958_12340.
Step 3: Precursor Z => Molybdopterin. Precursor Z + 2 Thiocarboxy-[sulfur-carrier protein] <=> Molybdopterin + 2 Sulfur-carrier protein (R09395, EC 2.8.1.12). Catalysed by molybdopterin synthase catalytic subunit: AA958_23520.
Step 4: Molybdopterin => Adenylated molybdopterin. Reaction R09726. No gene is listed for this step.
Step 5: Adenylated molybdopterin => Molybdoenzyme molybdenum cofactor. Adenylated molybdopterin + Molybdate <=> Molybdoenzyme molybdenum cofactor + AMP + H2O (R09735, EC 2.10.1.1). Catalysed by molybdopterin molybdotransferase: AA958_12345, AA958_16475.

Reaction sequence 21 (genes listed for only part of it):
Step 1: Tetrahydrofolate => 5,10-Methylenetetrahydrofolate. 5,10-Methylenetetrahydrofolate + Glycine + H2O <=> Tetrahydrofolate + L-Serine (R00945, EC 2.1.2.1). Catalysed by glycine hydroxymethyltransferase: glyA (AA958_21850), AA958_25375.
Step 2: 5,10-Methylenetetrahydrofolate <=> 5,10-Methenyltetrahydrofolate. 5,10-Methylenetetrahydrofolate + NADP+ <=> 5,10-Methenyltetrahydrofolate + NADPH (R01220, EC 1.5.1.5). Catalysed by methylenetetrahydrofolate dehydrogenase (NADP+) / methenyltetrahydrofolate cyclohydrolase: AA958_21740.
Step 3: 5,10-Methenyltetrahydrofolate <=> 10-Formyltetrahydrofolate. 5,10-Methenyltetrahydrofolate + H2O <=> 10-Formyltetrahydrofolate + H+ (R01655, EC 3.5.4.9). Catalysed by methylenetetrahydrofolate dehydrogenase (NADP+) / methenyltetrahydrofolate cyclohydrolase: AA958_21740.
Step 4: 10-Formyltetrahydrofolate => Tetrahydrofolate. Reaction R00943. No gene is listed for this step.

Further reactions:
- Malonyl-[acp] methyl ester => 3-Ketoglutaryl-[acp] methyl ester. Malonyl-[acp] methyl ester + Malonyl-[acyl-carrier protein] <=> 3-Ketoglutaryl-[acp] methyl ester + CO2 + Acyl-carrier protein (R10115, EC 2.3.1.179). Catalysed by 3-oxoacyl-[acyl-carrier-protein] synthase II: AA958_08190.
- 3-Ketoglutaryl-[acp] methyl ester => 3-Hydroxyglutaryl-[acp] methyl ester. 3-Ketoglutaryl-[acp] methyl ester + NADPH + H+ <=> 3-Hydroxyglutaryl-[acp] methyl ester + NADP+ (R10116, EC 1.1.1.100). Catalysed by 3-oxoacyl-[acyl-carrier protein] reductase: AA958_01250, AA958_05125, AA958_05205, AA958_11560, fabG (AA958_12545), AA958_17095, AA958_27630, AA958_29310, AA958_33415.
- Glutaryl-[acp] methyl ester => 3-Ketopimeloyl-[acp] methyl ester. Glutaryl-[acp] methyl ester + Malonyl-[acyl-carrier protein] <=> 3-Ketopimeloyl-[acp] methyl ester + CO2 + Acyl-carrier protein (R10119, EC 2.3.1.179). Catalysed by 3-oxoacyl-[acyl-carrier-protein] synthase II: AA958_08190.
- 3-Ketopimeloyl-[acp] methyl ester => 3-Hydroxypimeloyl-[acp] methyl ester. 3-Ketopimeloyl-[acp] methyl ester + NADPH + H+ <=> 3-Hydroxypimeloyl-[acp] methyl ester + NADP+ (R10120, EC 1.1.1.100). Catalysed by 3-oxoacyl-[acyl-carrier protein] reductase: AA958_01250, AA958_05125, AA958_05205, AA958_11560, fabG, AA958_17095, AA958_27630, AA958_29310, AA958_33415.
- 1,4-Dihydroxy-2-naphthoate + all-trans-Polyprenyl diphosphate => Demethylmenaquinol. all-trans-Polyprenyl diphosphate + 1,4-Dihydroxy-2-naphthoate <=> Demethylmenaquinol + Diphosphate + CO2 (R10757, EC 2.5.1.74). Catalysed by 1,4-dihydroxy-2-naphthoate polyprenyltransferase: AA958_08020, AA958_32570.
- Demethylmenaquinol => Menaquinol. Demethylmenaquinol + S-Adenosyl-L-methionine <=> Menaquinol + S-Adenosyl-L-homocysteine (R09736, EC 2.1.1.163). Catalysed by demethylmenaquinone methyltransferase / 2-methoxy-6-polyprenyl-1,4-benzoquinol methylase: AA958_20565.
- 4-Hydroxybenzoate + all-trans-Polyprenyl diphosphate => 4-Hydroxy-3-polyprenylbenzoate. all-trans-Polyprenyl diphosphate + 4-Hydroxybenzoate <=> 4-Hydroxy-3-polyprenylbenzoate + Diphosphate (R05000, EC 2.5.1.39). Catalysed by 4-hydroxybenzoate polyprenyltransferase: ubiA (AA958_20455).
- 4-Hydroxy-3-polyprenylbenzoate => 2-Polyprenylphenol. 2-Polyprenylphenol + CO2 <=> 4-Hydroxy-3-polyprenylbenzoate (R04985, EC 4.1.1.98). Catalysed by 4-hydroxy-3-polyprenylbenzoate decarboxylase: AA958_20450; flavin prenyltransferase: AA958_20470.
- 2-Methoxy-6-all-trans-polyprenyl-1,4-benzoquinol => 5-Methoxy-2-methyl-3-(all-trans-polyprenyl)benzene-1,4-diol. S-Adenosyl-L-methionine + 2-Methoxy-6-all-trans-polyprenyl-1,4-benzoquinol <=> S-Adenosyl-L-homocysteine + 5-Methoxy-2-methyl-3-(all-trans-polyprenyl)benzene-1,4-diol (R09737, EC 2.1.1.201). Catalysed by demethylmenaquinone methyltransferase / 2-methoxy-6-polyprenyl-1,4-benzoquinol methylase: AA958_20565.
- D-Fructose 6-phosphate => D-Mannose 6-phosphate. D-Mannose 6-phosphate <=> D-Fructose 6-phosphate (R00772, EC 5.3.1.8). Catalysed by mannose-6-phosphate isomerase: AA958_11345.
- D-Glucose 1-phosphate => UDP-glucose. UTP + D-Glucose 1-phosphate <=> Diphosphate + UDP-glucose (R00289, EC 2.7.7.9). Catalysed by UTP--glucose-1-phosphate uridylyltransferase: AA958_12350.
- UDP-glucose => UDP-glucuronate. UDP-glucose + H2O + 2 NAD+ <=> UDP-glucuronate + 2 NADH + 2 H+ (R00286, EC 1.1.1.22). Catalysed by UDPglucose 6-dehydrogenase: AA958_11470, AA958_25195.
- 2-Oxo-3-hydroxy-4-phosphobutanoate <=> O-Phospho-4-hydroxy-L-threonine. O-Phospho-4-hydroxy-L-threonine + 2-Oxoglutarate <=> 2-Oxo-3-hydroxy-4-phosphobutanoate + L-Glutamate (R05085, EC 2.6.1.52). Catalysed by phosphoserine aminotransferase: AA958_13170.
- Pyridoxine phosphate => Pyridoxal phosphate. Pyridoxine phosphate + Oxygen <=> Hydrogen peroxide + Pyridoxal phosphate (R00278, EC 1.4.3.5). Catalysed by pyridoxamine 5'-phosphate oxidase: AA958_11585, AA958_13115.
- (2S)-2-Phospholactate => (2S)-Lactyl-2-diphospho-5'-guanosine. (2S)-2-Phospholactate + GTP <=> (2S)-Lactyl-2-diphospho-5'-guanosine + Diphosphate (R09397, EC 2.7.7.68). Catalysed by 2-phospho-L-lactate/phosphoenolpyruvate guanylyltransferase: AA958_25755.
- (2S)-Lactyl-2-diphospho-5'-guanosine + 7,8-Didemethyl-8-hydroxy-5-deazariboflavin => Coenzyme F420-0. 7,8-Didemethyl-8-hydroxy-5-deazariboflavin + (2S)-Lactyl-2-diphospho-5'-guanosine <=> Coenzyme F420-0 + GMP (R09398, EC 2.7.8.28). Catalysed by LPPG:FO 2-phospho-L-lactate transferase: AA958_11400.
- D-Glyceraldehyde 3-phosphate => (5-Formylfuran-3-yl)methyl phosphate. (5-Formylfuran-3-yl)methyl phosphate + Orthophosphate + 2 H2O <=> 2 D-Glyceraldehyde 3-phosphate (R10935, EC 4.2.3.153). Catalysed by (5-formylfuran-3-yl)methyl phosphate synthase: AA958_00285.
- 3-Aminopropanal => beta-Alanine. 3-Aminopropanal + NAD+ + H2O <=> beta-Alanine + NADH + H+ (R00904, EC 1.2.1.3). Catalysed by aldehyde dehydrogenase (NAD+): AA958_04595, AA958_13815, AA958_22140.
- 8-Amino-7-(carboxyamino)nonanoate => Dethiobiotin. 8-Amino-7-(carboxyamino)nonanoate + ATP <=> Dethiobiotin + ADP + Orthophosphate (R12934, EC 6.3.3.3). Catalysed by dethiobiotin synthetase: AA958_00940.
- D-Ribose 5-phosphate + D-Glyceraldehyde 3-phosphate + L-Glutamine => Pyridoxal phosphate. D-Ribose 5-phosphate + D-Glyceraldehyde 3-phosphate + L-Glutamine <=> Pyridoxal phosphate + L-Glutamate + 3 H2O + Orthophosphate (R10089, EC 4.3.3.6). Catalysed by pyridoxal 5'-phosphate synthase pdxS subunit: AA958_03315; pyridoxal 5'-phosphate synthase pdxT subunit: AA958_03310.
- Chorismate => 4-Amino-4-deoxychorismate. Chorismate + L-Glutamine <=> 4-Amino-4-deoxychorismate + L-Glutamate (R01716, EC 2.6.1.85). Catalysed by para-aminobenzoate synthetase component II: AA958_16300; para-aminobenzoate synthetase component I: AA958_03425; para-aminobenzoate synthetase: AA958_32560.
- Phylloquinone => Phylloquinol. Phylloquinone + NADH + H+ <=> Phylloquinol + NAD+ (R03816, EC 1.6.5.2). Catalysed by NAD(P)H dehydrogenase (quinone): AA958_07345, AA958_12940; NAD(P)H dehydrogenase (quinone): AA958_10070, AA958_31095; NAD(P)H dehydrogenase (quinone): AA958_20695.
- Heme => Heme O. Heme + H2O + trans,trans-Farnesyl diphosphate <=> Heme O + Diphosphate (R07411, EC 2.5.1.141). Catalysed by heme o synthase: AA958_05620.
- Heme O => Heme A. Heme O + H2O + 2 Acceptor <=> Heme A + 2 Reduced acceptor (R07412, EC 1.17.99.9). Catalysed by heme a synthase: AA958_05610.
- GTP => 7,8-Dihydroneopterin 3'-triphosphate. GTP + H2O <=> 7,8-Dihydroneopterin 3'-triphosphate + Formate (R00424, EC 3.5.4.16). Catalysed by GTP cyclohydrolase IA: AA958_18095.
- 4-Methyl-5-(2-phosphooxyethyl)thiazole + 4-Amino-5-hydroxymethyl-2-methylpyrimidine diphosphate => Thiamin monophosphate. 4-Amino-5-hydroxymethyl-2-methylpyrimidine diphosphate + 4-Methyl-5-(2-phosphooxyethyl)thiazole <=> Diphosphate + Thiamin monophosphate (R03223, EC 2.5.1.3). Catalysed by thiamine-phosphate pyrophosphorylase: AA958_06625.
- Menaquinone => Menaquinol. Menaquinone + H+ + NADH <=> Menaquinol + NAD+ (R02964, EC 1.6.5.2). Catalysed by NAD(P)H dehydrogenase (quinone): AA958_07345, AA958_12940; NAD(P)H dehydrogenase (quinone): AA958_10070, AA958_31095; NAD(P)H dehydrogenase (quinone): AA958_20695.
- NAD+ => NADP+. ATP + NAD+ <=> ADP + NADP+ (R00104, EC 2.7.1.23). Catalysed by NAD+ kinase: ppnK (AA958_04975).
- Dihydrofolate <=> Folate. Dihydrofolate + NAD+ <=> Folate + NADH + H+ (R02235, EC 1.5.1.3). Catalysed by dihydrofolate reductase: AA958_08560.
- Folate => Tetrahydrofolate. Tetrahydrofolate + 2 NAD+ <=> Folate + 2 NADH + 2 H+ (R00937, EC 1.5.1.3). Catalysed by dihydrofolate reductase: AA958_08560.
- Tetrahydrofolate <=> THF-L-glutamate. ATP + Tetrahydrofolate + L-Glutamate <=> ADP + Orthophosphate + THF-L-glutamate (R00942, EC 6.3.2.17). Catalysed by dihydrofolate synthase / folylpolyglutamate synthase: AA958_09625.
- Folate => Tetrahydrofolate. Tetrahydrofolate + 2 NADP+ <=> Folate + 2 NADPH + 2 H+ (R00940, EC 1.5.1.3). Catalysed by dihydrofolate reductase: AA958_08560.
- Dihydrofolate <=> Folate. Dihydrofolate + NADP+ <=> Folate + NADPH + H+ (R02236, EC 1.5.1.3). Catalysed by dihydrofolate reductase: AA958_08560.
- 4-Amino-5-hydroxymethyl-2-methylpyrimidine => 4-Amino-2-methyl-5-(phosphooxymethyl)pyrimidine. ATP + 4-Amino-5-hydroxymethyl-2-methylpyrimidine <=> ADP + 4-Amino-2-methyl-5-(phosphooxymethyl)pyrimidine (R03471, EC 2.7.1.49). Catalysed by hydroxymethylpyrimidine/phosphomethylpyrimidine kinase: AA958_25790.
- Enzyme N6-(dihydrolipoyl)lysine <=> Enzyme N6-(lipoyl)lysine. Enzyme N6-(dihydrolipoyl)lysine + NAD+ <=> Enzyme N6-(lipoyl)lysine + NADH + H+ (R07618, EC 1.8.1.4). Catalysed by dihydrolipoyl dehydrogenase: AA958_06950.
- L-Methionine => S-Adenosyl-L-methionine. Orthophosphate + Diphosphate + S-Adenosyl-L-methionine <=> ATP + L-Methionine + H2O (R00177, EC 2.5.1.6). Catalysed by S-adenosylmethionine synthetase: AA958_03075.
- Nicotinamide => Nicotinate. Nicotinamide + H2O <=> Nicotinate + Ammonia (R01268, EC 3.5.1.19). Catalysed by nicotinamidase/pyrazinamidase: AA958_10760.
- Nicotinate => Nicotinate D-ribonucleotide. Nicotinate D-ribonucleotide + Diphosphate + ADP + Orthophosphate <=> Nicotinate + 5-Phospho-alpha-D-ribose 1-diphosphate + ATP + H2O + H+ (R01724, EC 6.3.4.21). Catalysed by nicotinate phosphoribosyltransferase: AA958_10755.
- Cob(I)alamin => Cobamide coenzyme. ATP + Cob(I)alamin <=> Triphosphate + Cobamide coenzyme (R01492, EC 2.5.1.17). Catalysed by cob(I)alamin adenosyltransferase: AA958_24940; cob(I)alamin adenosyltransferase: AA958_05350.
- 3-(4-Hydroxyphenyl)pyruvate => Homogentisate. 3-(4-Hydroxyphenyl)pyruvate + Oxygen <=> Homogentisate + CO2 (R02521, EC 1.13.11.27). Catalysed by 4-hydroxyphenylpyruvate dioxygenase: AA958_10820.
- L-Cysteine => [Enzyme]-S-sulfanylcysteine. [Enzyme]-cysteine + L-Cysteine <=> [Enzyme]-S-sulfanylcysteine + L-Alanine (R07460, EC 2.8.1.7). Catalysed by cysteine desulfurase: AA958_06865, AA958_18735, AA958_25440.
- 7,8-Dihydrobiopterin => Tetrahydrobiopterin. Tetrahydrobiopterin + NADP+ <=> 7,8-Dihydrobiopterin + NADPH + H+ (R11765, EC 1.5.1.3). Catalysed by dihydrofolate reductase: AA958_08560.
- THF-polyglutamate <=> THF-polyglutamate. ATP + THF-polyglutamate(n) + L-Glutamate <=> ADP + Orthophosphate + THF-polyglutamate(n+1) (R04241, EC 6.3.2.17). Catalysed by dihydrofolate synthase / folylpolyglutamate synthase: AA958_09625.

Name of this pathway: Biosynthesis of cofactors - Streptomyces sp. CNQ-509
KEGG pathway strc01240

Modules complete in this genome:
- Tetrahydrofolate biosynthesis, GTP => THF (M00126)
- Adenine ribonucleotide biosynthesis, IMP => ADP,ATP (M00049)
- Pyrimidine ribonucleotide biosynthesis, UMP => UDP/UTP,CDP/CTP (M00052)
- NAD biosynthesis, aspartate => quinolinate => NAD (M00115)
- Pantothenate biosynthesis, valine/L-aspartate => pantothenate (M00119)
- Coenzyme A biosynthesis, pantothenate => CoA (M00120)
- Biotin biosynthesis, pimeloyl-ACP/CoA => biotin (M00123)
- Siroheme biosynthesis, glutamyl-tRNA => siroheme (M00846)
- Lipoic acid biosynthesis, plants and bacteria, octanoyl-ACP => dihydrolipoyl-E2/H (M00881)
- Heme biosynthesis, bacteria, glutamyl-tRNA => coproporphyrin III => heme (M00926)
- Pyridoxal phosphate biosynthesis, R5P + glyceraldehyde-3P + glutamine => pyridoxal-P (M00916)
- Menaquinone biosynthesis, futalosine pathway (M00930)
